Purine and Pyrimidine Biosynthesis in an organism or community that the file does not name
Subsystem of NT5009 (franciscozorrilla/melanie_screen_GEMs), a genome-scale metabolic model of an organism or community that the file does not name. It holds 21 reactions and 22 genes.
The model file names no subsystems; reactions are grouped by the subsystem or pathway that their identifiers have in BiGG, VMH, KEGG or MetaCyc, so a group may be only a fragment of its pathway.

1. Adenylosuccinate synthase, EC 6.3.4.4
   L-Aspartate + GTP + IMP -> N6-(1,2-Dicarboxyethyl)-AMP + GDP + 2 H+ + Phosphate  (cytosol)
   Genes: CP001107_1_2013 or CP001107_1_942

2. Adenylsuccinate lyase, EC 4.3.2.2
   N6-(1,2-Dicarboxyethyl)-AMP <-> AMP + Fumarate  (cytosol)
   Genes: CP001107_1_1336

3. Adenylosuccinate lyase, EC 4.3.2.2
   (S)-2-[5-Amino-1-(5-phospho-D-ribosyl)imidazole-4-carboxamido]succinate <-> 5-Amino-1-(5-Phospho-D-ribosyl)imidazole-4-carboxamide + Fumarate  (cytosol)
   Genes: CP001107_1_1336

4. Phosphoribosylaminoimidazolecarboxamide formyltransferase, EC 2.1.2.3
   10-Formyltetrahydrofolate + 5-Amino-1-(5-Phospho-D-ribosyl)imidazole-4-carboxamide <-> 5-Formamido-1-(5-phospho-D-ribosyl)imidazole-4-carboxamide + 5,6,7,8-Tetrahydrofolate  (cytosol)
   Genes: CP001107_1_1364

5. IMP cyclohydrolase, EC 3.5.4.10
   H2O + IMP <-> 5-Formamido-1-(5-phospho-D-ribosyl)imidazole-4-carboxamide  (cytosol)
   Genes: CP001107_1_1364

6. Phosphoribosylglycinamide formyltransferase, EC 2.1.2.2
   10-Formyltetrahydrofolate + N1-(5-Phospho-D-ribosyl)glycinamide <-> N2-Formyl-N1-(5-phospho-D-ribosyl)glycinamide + H+ + 5,6,7,8-Tetrahydrofolate  (cytosol)
   Genes: CP001107_1_979

7. Phosphoribosylformylglycinamidine synthase, EC 6.3.5.3
   ATP + N2-Formyl-N1-(5-phospho-D-ribosyl)glycinamide + L-Glutamine + H2O -> ADP + 2-(Formamido)-N1-(5-phospho-D-ribosyl)acetamidine + L-Glutamate + H+ + Phosphate  (cytosol)
   Genes: CP001107_1_1327

8. Phosphoribosylaminoimidazole synthase, EC 6.3.3.1
   ATP + 2-(Formamido)-N1-(5-phospho-D-ribosyl)acetamidine -> ADP + 5-amino-1-(5-phospho-D-ribosyl)imidazole + 2 H+ + Phosphate  (cytosol)
   Genes: CP001107_1_978

9. Aspartate carbamoyltransferase, EC 2.1.3.2
   L-Aspartate + Carbamoyl phosphate -> N-Carbamoyl-L-aspartate + H+ + Phosphate  (cytosol)
   Genes: CP001107_1_2078 and CP001107_1_2079

10. Dihydroorotase, EC 3.5.2.3
   (S)-Dihydroorotate + H2O <-> N-Carbamoyl-L-aspartate + H+  (cytosol)
   Genes: CP001107_1_2581

11. CTP synthase (glutamine), EC 6.3.4.2
   ATP + L-Glutamine + H2O + UTP -> ADP + CTP + L-Glutamate + 2 H+ + Phosphate  (cytosol)
   Genes: CP001107_1_599

12. Dihydroorotic acid (menaquinone-8)
   (S)-Dihydroorotate + Menaquinone 8 -> Menaquinol 8 + Orotate  (cytosol)
   Genes: CP001107_1_2194

13. Orotate phosphoribosyltransferase, EC 2.4.2.10
   Orotidine 5'-phosphate + Diphosphate <-> Orotate + 5-Phospho-alpha-D-ribose 1-diphosphate  (cytosol)
   Genes: CP001107_1_2028 or CP001107_1_2183

14. Glutamine phosphoribosyldiphosphate amidotransferase, EC 2.4.2.14
   L-Glutamine + H2O + 5-Phospho-alpha-D-ribose 1-diphosphate -> L-Glutamate + Diphosphate + 5-Phospho-beta-D-ribosylamine  (cytosol)
   Genes: CP001107_1_1335

15. Phosphoribosylglycinamide synthase, EC 6.3.4.13
   ATP + Glycine + 5-Phospho-beta-D-ribosylamine <-> ADP + N1-(5-Phospho-D-ribosyl)glycinamide + H+ + Phosphate  (cytosol)
   Genes: CP001107_1_980

16. Dihydoorotic acid dehydrogenase  irreversible, EC 1.3.99.11
   (S)-Dihydroorotate + O2 -> Hydrogen peroxide + Orotate  (cytosol)
   Genes: CP001107_1_2194 and CP001107_1_2195

17. IMP dehydrogenase, EC 1.1.1.205
   H2O + IMP + Nicotinamide adenine dinucleotide -> H+ + Nicotinamide adenine dinucleotide - reduced + Xanthosine 5'-phosphate  (cytosol)
   Genes: CP001107_1_2250

18. GMP synthase, EC 6.3.5.2
   ATP + L-Glutamine + H2O + Xanthosine 5'-phosphate -> AMP + L-Glutamate + GMP + 2 H+ + Diphosphate  (cytosol)
   Genes: CP001107_1_532

19. Guanylate kinase  GMPdATP, EC 2.7.4.8
   DATP + GMP <-> DADP + GDP  (cytosol)
   Genes: CP001107_1_1457

20. Orotidine-5'-phosphate decarboxylase, EC 4.1.1.23
   H+ + Orotidine 5'-phosphate -> CO2 + UMP  (cytosol)
   Genes: CP001107_1_2196

21. Phosphoribosylaminoimidazolesuccinocarboxamide synthase, EC 6.3.2.6
   5-amino-1-(5-phospho-D-ribosyl)imidazole-4-carboxylate + L-Aspartate + ATP -> (S)-2-[5-Amino-1-(5-phospho-D-ribosyl)imidazole-4-carboxamido]succinate + ADP + H+ + Phosphate  (cytosol)
   Genes: CP001107_1_1334